alpha-Linolenic acid metabolism in Achromobacter
Subsystem of Bordetella_SEED_model (cristalzucsd/Achromobacter_xylosoxidans), a genome-scale metabolic model of Achromobacter. It holds 3 reactions and 6 genes.
The model file names no subsystems; reactions are grouped by the subsystem or pathway that their identifiers have in BiGG, VMH, KEGG or MetaCyc, so a group may be only a fragment of its pathway.

reaction | equation | compartment | EC | gene rule | PMID
rxn07680 | NAD + 3-Hydroxy-OPC8-CoA <-> NADH + H+ + 3-Oxo-OPC8-CoA | cytosol_0 | 1.1.1.211, 1.1.1.35 | fig|222.273.peg.3516 or fig|222.273.peg.467 or fig|222.273.peg.4368 or fig|222.273.peg.3992 or fig|222.273.peg.4706 or fig|222.273.peg.2393 | -
rxn07688 | NAD + 3-Hydroxy-OPC4-CoA <-> NADH + H+ + 3-Oxo-OPC4-CoA | cytosol_0 | 1.1.1.211, 1.1.1.35 | fig|222.273.peg.3516 or fig|222.273.peg.467 or fig|222.273.peg.4368 or fig|222.273.peg.4706 or fig|222.273.peg.3992 or fig|222.273.peg.2393 | -
rxn07684 | NAD + 3-Hydroxy-OPC6-CoA <-> NADH + H+ + 3-Oxo-OPC6-CoA | cytosol_0 | 1.1.1.211, 1.1.1.35 | fig|222.273.peg.467 or fig|222.273.peg.3516 or fig|222.273.peg.4368 or fig|222.273.peg.4706 or fig|222.273.peg.2393 or fig|222.273.peg.3992 | -